Fatty acid metabolism in Caenorhabditis elegans
Subsystem of mergedModel (LewisLabUCSD/celegans_reconciliation), a genome-scale metabolic model of Caenorhabditis elegans. It holds 35 reactions and 37 genes.

1. fa16p1n7 drain
   Palmitoleic acid →  (cytosol)
   Genes: NA
   Note: GENE_LIST:
Equation: fa16p1n7[c] =

2. fa17c9 drain
   cis-9,10-methylenehexadecanoic acid →  (cytosol)
   Genes: NA
   Note: GENE_LIST:
Equation: fa17c9[c] =

3. fa19c11 drain
   cis-11,12-methyleneoctadecanoic acid →  (cytosol)
   Genes: NA
   Note: GENE_LIST:
Equation: fa19c11[c] =

4. Acetyl-CoA:acetyl-CoA C-acetyltransferase
   2 Acetyl-CoA ⇌ CoA + Acetoacetyl-CoA  (cytosol)
   Genes: T02G5.4 [WBGene00020164] or T02G5.7 [WBGene00020166]
   Note: GENE_LIST: T02G5.7; T02G5.4
Equation: [c] : (2) accoa = coa + aacoa

5. (S)-3-Hydroxybutanoyl-CoA:NAD+ oxidoreductase
   H+ + NADH + Acetoacetyl-CoA ⇌ NAD+ + (S)-3-Hydroxybutanoyl-CoA  (cytosol)
   Genes: F54C8.1 [WBGene00010035] or ech-8 [WBGene00001157] or ech-9 [WBGene00001158] or hacd-1 [WBGene00019978]
   Note: GENE_LIST: F54C8.1; hacd-1; ech-8; ech-9
Equation: [c] : aacoa + h + nadh = 3hbcoa + nad

6. long-chain-aldehyde dehydrogenase
   H2O + Hexadecanal + NAD+ ⇌ 2 H+ + NADH + Hexadecanoate (n-C16:0)  (cytosol)
   Genes: alh-4 [WBGene00000110]
   Note: GENE_LIST: alh-4
Equation: [c] : hxdcal + nad + h2o = hdca + nadh + (2) h

7. Palmitate:CoA ligase (AMP-forming)
   ATP + CoA + Hexadecanoate (n-C16:0) → Diphosphate + AMP + Palmitoyl-CoA (n-C16:0CoA)  (cytosol)
   Genes: acs-23 [WBGene00011174] or acs-2 [WBGene00009221] or acs-3 [WBGene00020343] or acs-4 [WBGene00018152] or acs-5 [WBGene00013575] or acs-13 [WBGene00022037] or acs-15 [WBGene00019920] or acs-17 [WBGene00016716] or acs-18 [WBGene00011173]
   Note: GENE_LIST: acs-3; acs-2; acs-5; acs-4; R09E10.4; acs-13; acs-15; acs-17; acs-18
Equation: [c] : atp + coa + hdca = amp + pmtcoa + ppi

8. Palmitoyl-CoA:L-carnitine O-palmitoyltransferase I
   L-Carnitine + Palmitoyl-CoA (n-C16:0CoA) → L-Palmitoylcarnitine + CoA  (cytosol)
   Genes: cpt-1 [WBGene00012907] or cpt-3 [WBGene00021703] or cpt-4 [WBGene00019644] or cpt-5 [WBGene00008629] or cpt-6 [WBGene00020911]
   Note: GENE_LIST: cpt-5; cpt-4; cpt-6; cpt-1; cpt-3
Equation: [c] : crn + pmtcoa = coa + pmtcrn

9. long-chain-alcohol:NAD+ oxidoreductase
   H2O + 2 NAD+ + hydroxy alkyl chain ⇌ 3 H+ + 2 NADH + R total 7  (cytosol)
   Genes: unknown gene
   Note: GENE_LIST:
Equation: [c] : alkylR1oh + h2o + (2) nad = Rtotal7 + (2) nadh + (3) h

10. fatty-acid--CoA ligase (dodecanoate)
   ATP + CoA + Dodecanoate (n-C12:0) → Diphosphate + AMP + Dodecanoyl-CoA (n-C12:0CoA)  (cytosol)
   Genes: acs-23 [WBGene00011174] or acs-2 [WBGene00009221] or acs-3 [WBGene00020343] or acs-4 [WBGene00018152] or acs-5 [WBGene00013575] or acs-13 [WBGene00022037] or acs-15 [WBGene00019920] or acs-17 [WBGene00016716] or acs-18 [WBGene00011173]
   Note: GENE_LIST: acs-3; acs-2; acs-5; acs-4; R09E10.4; acs-13; acs-15; acs-17; acs-18
Equation: [c] : atp + coa + ddca = amp + ddcacoa + ppi

11. fatty-acid--CoA ligase (tetradecanoate)
   ATP + CoA + tetradecanoate (n-C14:0) → Diphosphate + AMP + Tetradecanoyl-CoA (n-C14:0CoA)  (cytosol)
   Genes: acs-23 [WBGene00011174] or acs-2 [WBGene00009221] or acs-3 [WBGene00020343] or acs-4 [WBGene00018152] or acs-5 [WBGene00013575] or acs-13 [WBGene00022037] or acs-15 [WBGene00019920] or acs-17 [WBGene00016716] or acs-18 [WBGene00011173]
   Note: GENE_LIST: acs-3; acs-2; acs-5; acs-4; R09E10.4; acs-13; acs-15; acs-17; acs-18
Equation: [c] : atp + coa + ttdca = amp + ppi + tdcoa

12. fatty-acid--CoA ligase (fa15p0iso)
   ATP + CoA + Fatty acid (C15:iso) → Diphosphate + AMP + Fatty acyl (C15:iso) coa  (cytosol)
   Genes: acs-23 [WBGene00011174] or acs-2 [WBGene00009221] or acs-3 [WBGene00020343] or acs-4 [WBGene00018152] or acs-5 [WBGene00013575] or acs-13 [WBGene00022037] or acs-15 [WBGene00019920] or acs-17 [WBGene00016716] or acs-18 [WBGene00011173]
   Note: GENE_LIST: acs-3; acs-2; acs-5; acs-4; R09E10.4; acs-13; acs-15; acs-17; acs-18
Equation: [c] : atp + coa + fa15p0iso = amp + ppi + fa15p0isocoa

13. fatty-acid--CoA ligase (fa17p0iso)
   ATP + CoA + Fatty acid (C17:iso) → Diphosphate + AMP + Fatty acyl (C17:iso) coa  (cytosol)
   Genes: acs-23 [WBGene00011174] or acs-2 [WBGene00009221] or acs-3 [WBGene00020343] or acs-4 [WBGene00018152] or acs-5 [WBGene00013575] or acs-13 [WBGene00022037] or acs-15 [WBGene00019920] or acs-17 [WBGene00016716] or acs-18 [WBGene00011173]
   Note: GENE_LIST: acs-3; acs-2; acs-5; acs-4; R09E10.4; acs-13; acs-15; acs-17; acs-18
Equation: [c] : atp + coa + fa17p0iso = amp + ppi + fa17p0isocoa

14. fatty-acid--CoA ligase (Rtotal6)
   ATP + CoA + R total 6 → Diphosphate + AMP + R total 6 Coenzyme A  (cytosol)
   Genes: acs-23 [WBGene00011174] or acs-2 [WBGene00009221] or acs-3 [WBGene00020343] or acs-4 [WBGene00018152] or acs-5 [WBGene00013575] or acs-13 [WBGene00022037] or acs-15 [WBGene00019920] or acs-17 [WBGene00016716] or acs-18 [WBGene00011173]
   Note: GENE_LIST: acs-3; acs-2; acs-5; acs-4; R09E10.4; acs-13; acs-15; acs-17; acs-18
Equation: [c] : atp + coa + Rtotal6 = amp + ppi + Rtotal6coa

15. fatty-acid--CoA ligase (Rtotal)
   ATP + CoA + R total → Diphosphate + AMP + R total Coenzyme A  (cytosol)
   Genes: acs-23 [WBGene00011174] or acs-2 [WBGene00009221] or acs-3 [WBGene00020343] or acs-4 [WBGene00018152] or acs-5 [WBGene00013575] or acs-13 [WBGene00022037] or acs-15 [WBGene00019920] or acs-17 [WBGene00016716] or acs-18 [WBGene00011173]
   Note: GENE_LIST: acs-3; acs-2; acs-5; acs-4; R09E10.4; acs-13; acs-15; acs-17; acs-18
Equation: [c] : atp + coa + Rtotal = amp + ppi + Rtotalcoa

16. fatty-acid--CoA ligase (Rtotal)
   ATP + CoA + R total 3 position → Diphosphate + AMP + R total 3 Coenzyme A  (cytosol)
   Genes: acs-23 [WBGene00011174] or acs-2 [WBGene00009221] or acs-3 [WBGene00020343] or acs-4 [WBGene00018152] or acs-5 [WBGene00013575] or acs-13 [WBGene00022037] or acs-15 [WBGene00019920] or acs-17 [WBGene00016716] or acs-18 [WBGene00011173]
   Note: GENE_LIST: acs-3; acs-2; acs-5; acs-4; R09E10.4; acs-13; acs-15; acs-17; acs-18
Equation: [c] : atp + coa + Rtotal3 = amp + ppi + Rtotal3coa

17. fatty-acid--CoA ligase (vacc)
   ATP + CoA + Vaccenic acid → Diphosphate + AMP + Vaccenyl coenzyme A  (cytosol)
   Genes: acs-23 [WBGene00011174] or acs-2 [WBGene00009221] or acs-3 [WBGene00020343] or acs-4 [WBGene00018152] or acs-5 [WBGene00013575] or acs-13 [WBGene00022037] or acs-15 [WBGene00019920] or acs-17 [WBGene00016716] or acs-18 [WBGene00011173]
   Note: GENE_LIST: acs-3; acs-2; acs-5; acs-4; R09E10.4; acs-13; acs-15; acs-17; acs-18
Equation: [c] : atp + coa + vacc = amp + ppi + vacccoa

18. fatty-acid--CoA ligase (fa16p1n7)
   ATP + CoA + Palmitoleic acid → Diphosphate + AMP + Palmitoleyl-coA  (cytosol)
   Genes: acs-23 [WBGene00011174] or acs-2 [WBGene00009221] or acs-3 [WBGene00020343] or acs-4 [WBGene00018152] or acs-5 [WBGene00013575] or acs-13 [WBGene00022037] or acs-15 [WBGene00019920] or acs-17 [WBGene00016716] or acs-18 [WBGene00011173]
   Note: GENE_LIST: acs-3; acs-2; acs-5; acs-4; R09E10.4; acs-13; acs-15; acs-17; acs-18
Equation: [c] : atp + coa + fa16p1n7 = amp + ppi + fa16p1n7coa

19. fatty-acid--CoA ligase (fa17c9)
   ATP + CoA + cis-9,10-methylenehexadecanoic acid → Diphosphate + AMP + cis-9,10-methylenehexadecanoyl coa  (cytosol)
   Genes: acs-23 [WBGene00011174] or acs-2 [WBGene00009221] or acs-3 [WBGene00020343] or acs-4 [WBGene00018152] or acs-5 [WBGene00013575] or acs-13 [WBGene00022037] or acs-15 [WBGene00019920] or acs-17 [WBGene00016716] or acs-18 [WBGene00011173]
   Note: GENE_LIST: acs-3; acs-2; acs-5; acs-4; R09E10.4; acs-13; acs-15; acs-17; acs-18
Equation: [c] : atp + coa + fa17c9 = amp + ppi + fa17c9coa

20. fatty-acid--CoA ligase (fa19c11)
   ATP + CoA + cis-11,12-methyleneoctadecanoic acid → Diphosphate + AMP + cis-11,12-methyleneoctadecanoyl coa  (cytosol)
   Genes: acs-23 [WBGene00011174] or acs-2 [WBGene00009221] or acs-3 [WBGene00020343] or acs-4 [WBGene00018152] or acs-5 [WBGene00013575] or acs-13 [WBGene00022037] or acs-15 [WBGene00019920] or acs-17 [WBGene00016716] or acs-18 [WBGene00011173]
   Note: GENE_LIST: acs-3; acs-2; acs-5; acs-4; R09E10.4; acs-13; acs-15; acs-17; acs-18
Equation: [c] : atp + coa + fa19c11 = amp + ppi + fa19c11coa

21. fatty-acid--CoA ligase (Rtotal2)
   ATP + CoA + R total 2 position → Diphosphate + AMP + R total 2 coenzyme A  (cytosol)
   Genes: acs-23 [WBGene00011174] or acs-2 [WBGene00009221] or acs-3 [WBGene00020343] or acs-4 [WBGene00018152] or acs-5 [WBGene00013575] or acs-13 [WBGene00022037] or acs-15 [WBGene00019920] or acs-17 [WBGene00016716] or acs-18 [WBGene00011173]
   Note: GENE_LIST: acs-3; acs-2; acs-5; acs-4; R09E10.4; acs-13; acs-15; acs-17; acs-18
Equation: [c] : atp + coa + Rtotal2 = amp + ppi + Rtotal2coa

22. fatty-acid--CoA ligase (Rtotal4)
   ATP + CoA + R total 4 position → Diphosphate + AMP + R total 4 coenzyme A  (cytosol)
   Genes: acs-23 [WBGene00011174] or acs-2 [WBGene00009221] or acs-3 [WBGene00020343] or acs-4 [WBGene00018152] or acs-5 [WBGene00013575] or acs-13 [WBGene00022037] or acs-15 [WBGene00019920] or acs-17 [WBGene00016716] or acs-18 [WBGene00011173]
   Note: GENE_LIST: acs-3; acs-2; acs-5; acs-4; R09E10.4; acs-13; acs-15; acs-17; acs-18
Equation: [c] : atp + coa + Rtotal4 = amp + ppi + Rtotal4coa

23. fatty-acid--CoA ligase (Rtotal5)
   ATP + CoA + R total 5 position → Diphosphate + AMP + R total 5 coenzyme A  (cytosol)
   Genes: acs-23 [WBGene00011174] or acs-2 [WBGene00009221] or acs-3 [WBGene00020343] or acs-4 [WBGene00018152] or acs-5 [WBGene00013575] or acs-13 [WBGene00022037] or acs-15 [WBGene00019920] or acs-17 [WBGene00016716] or acs-18 [WBGene00011173]
   Note: GENE_LIST: acs-3; acs-2; acs-5; acs-4; R09E10.4; acs-13; acs-15; acs-17; acs-18
Equation: [c] : atp + coa + Rtotal5 = amp + ppi + Rtotal5coa

24. Acetyl-CoA:acetyl-CoA C-acetyltransferase
   2 Acetyl-CoA ⇌ CoA + Acetoacetyl-CoA  (mitochondrion)
   Genes: T02G5.4 [WBGene00020164] or T02G5.7 [WBGene00020166] or kat-1 [WBGene00002183]
   Note: GENE_LIST: T02G5.7; T02G5.4; kat-1
Equation: [m] : (2) accoa = coa + aacoa

25. (S)-3-Hydroxybutanoyl-CoA:NAD+ oxidoreductase
   H+ + NADH + Acetoacetyl-CoA ⇌ NAD+ + (S)-3-Hydroxybutanoyl-CoA  (mitochondrion)
   Genes: B0272.3 [WBGene00007129] or F54C8.1 [WBGene00010035] or ech-8 [WBGene00001157]
   Note: GENE_LIST: F54C8.1; B0272.3; ech-8
Equation: [m] : aacoa + h + nadh = 3hbcoa + nad

26. (S)-3-Hydroxybutanoyl-CoA hydro-lyase
   (S)-3-Hydroxybutanoyl-CoA ⇌ H2O + Crotonoyl-CoA  (mitochondrion)
   Genes: (ech-6 [WBGene00001155] or ech-7 [WBGene00001156]) or (ech-1.2 [WBGene00020347] or ech-1.1 [ech-1]) or ech-3 [WBGene00001152]
   Note: GENE_LIST: ech-6; ech-7; T08B2.7; ech-3; ech-1
Equation: [m] : 3hbcoa = b2coa + h2o

27. Butanoyl-CoA:oxygen 2-oxidoreductase
   Butanoyl-CoA + Electron transfer flavoprotein oxidized ⇌ Crotonoyl-CoA + Electron transfer flavoprotein reduced  (mitochondrion)
   Genes: (acdh-7 [WBGene00020812] or acdh-8 [WBGene00019406] or acdh-10 [WBGene00020366]) or (acdh-1 [WBGene00016943] or acdh-2 [WBGene00015894])
   Note: GENE_LIST: acdh-10; acdh-7; acdh-1; acdh-8; acdh-2
Equation: [m] : btcoa + etfox = b2coa + etfrd

28. Palmitoyl-CoA:oxygen 2-oxidoreductase
   Palmitoyl-CoA (n-C16:0CoA) + Electron transfer flavoprotein oxidized ⇌ trans-Hexadec-2-enoyl-CoA + Electron transfer flavoprotein reduced  (mitochondrion)
   Genes: (acdh-7 [WBGene00020812] or acdh-8 [WBGene00019406] or acdh-10 [WBGene00020366]) or acdh-12 [WBGene00017125]
   Note: GENE_LIST: acdh-10; acdh-7; acdh-12; acdh-8
Equation: [m] : etfox + pmtcoa = etfrd + hdd2coa

29. Octanoyl-CoA:oxygen 2-oxidoreductase
   Octanoyl-CoA (n-C8:0CoA) + Electron transfer flavoprotein oxidized ⇌ trans-Oct-2-enoyl-CoA + Electron transfer flavoprotein reduced  (mitochondrion)
   Genes: (acdh-7 [WBGene00020812] or acdh-8 [WBGene00019406] or acdh-10 [WBGene00020366]) or (acdh-1 [WBGene00016943] or acdh-2 [WBGene00015894])
   Note: GENE_LIST: acdh-10; acdh-7; acdh-1; acdh-8; acdh-2
Equation: [m] : etfox + occoa = etfrd + oc2coa

30. Lauroyl-CoA:(acceptor) 2,3-oxidoreductase
   Dodecanoyl-CoA (n-C12:0CoA) + Electron transfer flavoprotein oxidized ⇌ trans-Dodec-2-enoyl-CoA + Electron transfer flavoprotein reduced  (mitochondrion)
   Genes: acdh-7 [WBGene00020812] or acdh-8 [WBGene00019406] or acdh-10 [WBGene00020366]
   Note: GENE_LIST: acdh-10; acdh-7; acdh-8
Equation: [m] : ddcacoa + etfox = dd2coa + etfrd

31. Tetradecanoyl-CoA:(acceptor) 2,3-oxidoreductase
   Tetradecanoyl-CoA (n-C14:0CoA) + Electron transfer flavoprotein oxidized ⇌ trans-Tetradec-2-enoyl-CoA + Electron transfer flavoprotein reduced  (mitochondrion)
   Genes: (acdh-7 [WBGene00020812] or acdh-8 [WBGene00019406] or acdh-10 [WBGene00020366]) or acdh-12 [WBGene00017125]
   Note: GENE_LIST: acdh-10; acdh-7; acdh-12; acdh-8
Equation: [m] : etfox + tdcoa = etfrd + td2coa

32. Hexanoyl-CoA:(acceptor) 2,3-oxidoreductase
   Hexanoyl-CoA (n-C6:0CoA) + Electron transfer flavoprotein oxidized ⇌ trans-Hex-2-enoyl-CoA + Electron transfer flavoprotein reduced  (mitochondrion)
   Genes: (acdh-7 [WBGene00020812] or acdh-8 [WBGene00019406] or acdh-10 [WBGene00020366]) or (acdh-1 [WBGene00016943] or acdh-2 [WBGene00015894])
   Note: GENE_LIST: acdh-10; acdh-7; acdh-1; acdh-8; acdh-2
Equation: [m] : etfox + hxcoa = etfrd + hx2coa

33. Decanoyl-CoA:(acceptor) 2,3-oxidoreductase
   decanoyl-CoA + Electron transfer flavoprotein oxidized ⇌ trans-Dec-2-enoyl-CoA + Electron transfer flavoprotein reduced  (mitochondrion)
   Genes: acdh-7 [WBGene00020812] or acdh-8 [WBGene00019406] or acdh-10 [WBGene00020366]
   Note: GENE_LIST: acdh-10; acdh-7; acdh-8
Equation: [m] : dcacoa + etfox = dc2coa + etfrd

34. Palmitoyl-CoA:L-carnitine O-palmitoyltransferase II
   L-Palmitoylcarnitine + CoA → L-Carnitine + Palmitoyl-CoA (n-C16:0CoA)  (mitochondrion)
   Genes: cpt-2 [WBGene00011122]
   Note: GENE_LIST: cpt-2
Equation: [m] : coa + pmtcrn = crn + pmtcoa

35. Glutaryl-CoA:(acceptor) 2,3-oxidoreductase (decarboxylating)
   H+ + Glutaryl-CoA + Electron transfer flavoprotein oxidized → CO2 + Crotonoyl-CoA + Electron transfer flavoprotein reduced  (mitochondrion)
   Genes: F54D5.7 [WBGene00010052]
   Note: GENE_LIST: F54D5.7
Equation: [m] : etfox + glutcoa + h = b2coa + co2 + etfrd

Genes: NA, T02G5.4, T02G5.7, acs-23, acs-2, acs-3, acs-4, acs-5, acs-13, acs-15, acs-17, acs-18, alh-4, cpt-1, cpt-3, cpt-4, cpt-5, cpt-6, F54C8.1, ech-8, ech-9, hacd-1, kat-1, acdh-7, acdh-8, acdh-10, acdh-1, acdh-2, acdh-12, cpt-2, B0272.3, F54D5.7, ech-6, ech-7, ech-1.2, ech-1.1, ech-3